C5-Branched dibasic acid metabolism in Methanocaldococcus vulcanius (strain ATCC 700851 / DSM 12094 / M7)
Subsystem of Path2Models BMID000000140852, a genome-scale metabolic model of Methanocaldococcus vulcanius (strain ATCC 700851 / DSM 12094 / M7). It holds 6 reactions and 11 genes.
The model assigns no subsystems; reactions are grouped by the KEGG pathway of their KEGG reaction, so a group may be only a fragment of its pathway. Arrows are two-way because the pipeline did not curate directions.

1. R03898, EC 4.2.1.35
   H2O + citraconate(2-) <-> D-erythro-3-methylmalate(2-)  (intracellular)
   Genes: leuC or leuD

2. (2R,3S)-3-methylmalate:NAD+ oxidoreductase, EC 1.1.1.85, 1.1.1.n5
   NADH(2-) + CO(2) + 2-oxobutanoate <-> D-erythro-3-methylmalate(2-) + NAD(+)  (intracellular)
   Genes: leuB

3. (R)-2-Methylmalate hydro-lyase, EC 4.2.1.35
   H2O + citraconate(2-) <-> D-citramalate(2-)  (intracellular)
   Genes: leuC or leuD or MetaCyc_GHFP_943_MONOMER

4. pyruvate:pyruvate acetaldehydetransferase (decarboxylating), EC 2.2.1.6, 4.1.3.18
   H(+) + 2 pyruvate <-> CO(2) + 2-acetyllactate  (intracellular)
   Genes: METVU_RS04510 or METVU_RS06835 or ilvN or MetaCyc_GHFP_1412_MONOMER or MetaCyc_GHFP_1687_MONOMER

5. Itaconate:CoA ligase (ADP-forming), EC 6.2.1.5
   CoA + itaconate(2-) + ATP <-> itaconyl-CoA(5-) + ADP + phosphate  (intracellular)
   Genes: sucD or sucC

6. R03897
   H2O + citraconate(2-) <-> β-methyl-D-malate  (intracellular)
   Genes: MetaCyc_GHFP_943_MONOMER

Genes: leuC, leuD, leuB, MetaCyc_GHFP_943_MONOMER, METVU_RS04510, METVU_RS06835, ilvN, MetaCyc_GHFP_1412_MONOMER, MetaCyc_GHFP_1687_MONOMER, sucD, sucC